Model Exported from COBRA Toolbox (sybirg/S12_gem): (R)- and (S)-3-hydroxybutanoate biosynthesis (engineered)
Organism: an organism or community that the file does not name
4 reactions and 5 genes.

1. (R)-3-hydroxybutanoyl-CoA thioesterase
   (3R)-3-hydroxybutanoyl-CoA + H2O → CoA + (R)-3-hydroxybutanoate + H+  (unknownCompartment1)
   Genes: RPPX_RS12935

2. (S)-3-hydroxybutanoyl-CoA thioesterase
   (S)-3-hydroxybutanoyl-CoA + H2O → CoA + (S)-3-hydroxybutanoate + H+  (unknownCompartment1)
   Genes: RPPX_RS12935

3. acetyl-CoA C-acetyltransferase;acetoacetyl-CoA thiolase;acetyl-CoA acetyltransferase;acetoacetyl-CoA beta-ketothiolase
   2 acetyl-CoA ⇌ acetoacetyl-CoA + CoA  (unknownCompartment1)
   Genes: RPPX_RS13870 or RPPX_RS18415 or RPPX_RS25450

4. (S)-3-hydroxybutyryl-CoA dehydrogenase;hydroxybutyryl-coA dehydrogenase;(S)-3-hydroxybutanoyl-CoA dehydrogeanse
   NAD+ + (S)-3-hydroxybutanoyl-CoA ⇌ acetoacetyl-CoA + NADH + H+  (unknownCompartment1)
   Genes: RPPX_RS25455

Genes: RPPX_RS12935, RPPX_RS13870, RPPX_RS18415, RPPX_RS25450, RPPX_RS25455